Cardiolipin Biosynthesis CL(20:5(5Z,8Z,11Z,14Z,17Z)/20:5(5Z,8Z,11Z,14Z,17Z)/16:1(9Z)/16:0) (SMP0252099)

Organism: Homo sapiens
Category: Metabolite Pathway / Metabolic

Reactions among these elements:
1. Dihydroxyacetone phosphate + NADH => Glycerol 3-phosphate + NAD; enzyme: Glycerol-3-phosphate dehydrogenase [NAD(+)], cytoplasmic (GPD1)
2. CDP-DG(20:5(5Z,8Z,11Z,14Z,17Z)/20:5(5Z,8Z,11Z,14Z,17Z)) + Glycerol 3-phosphate => PGP(20:5(5Z,8Z,11Z,14Z,17Z)/20:5(5Z,8Z,11Z,14Z,17Z)) + Cytidine monophosphate; enzyme: CDP-diacylglycerol--glycerol-3-phosphate 3-phosphatidyltransferase, mitochondrial
3. Eicosapentaenoyl-CoA + Glycerol 3-phosphate => Coenzyme A + LysoPA(20:5(5Z,8Z,11Z,14Z,17Z)/0:0); enzyme: Glycerol-3-phosphate acyltransferase (GPAM)
4. LysoPA(20:5(5Z,8Z,11Z,14Z,17Z)/0:0) + Eicosapentaenoyl-CoA => Coenzyme A + PA(20:5(5Z,8Z,11Z,14Z,17Z)/20:5(5Z,8Z,11Z,14Z,17Z)); enzyme: 1-Acyl-sn-glycerol-3-phosphate acyltransferase epsilon

Proteins:
Glycerol-3-phosphate dehydrogenase [NAD(+)], cytoplasmic (GPD1, P21695); 1-Acyl-sn-glycerol-3-phosphate acyltransferase epsilon (AGPAT5, Q9NUQ2); Phosphatidate cytidylyltransferase 2 (CDS2, O95674); CDP-diacylglycerol--glycerol-3-phosphate 3-phosphatidyltransferase, mitochondrial (PGS1, Q32NB8); Phosphatidylglycerophosphatase and protein-tyrosine phosphatase 1 (PTPMT1, Q8WUK0); Cardiolipin synthase (CRLS1, Q9UJA2); Glycerol-3-phosphate acyltransferase

Genes in the diagram:
GPAM

Metabolites:
CDP-DG(16:1(9Z)/16:0); CDP-DG(20:5(5Z,8Z,11Z,14Z,17Z)/20:5(5Z,8Z,11Z,14Z,17Z)); Coenzyme A; Cytidine monophosphate; Cytidine triphosphate; Dihydroxyacetone phosphate; Eicosapentaenoyl-CoA; Glycerol 3-phosphate; Hydrogen Ion; LysoPA(20:5(5Z,8Z,11Z,14Z,17Z)/0:0); NAD; NADH; PA(20:5(5Z,8Z,11Z,14Z,17Z)/20:5(5Z,8Z,11Z,14Z,17Z)); PG(16:0/16:0); PGP(20:5(5Z,8Z,11Z,14Z,17Z)/20:5(5Z,8Z,11Z,14Z,17Z)); Phosphate; Pyrophosphate; Water

Summary:
Cardiolipin (CL) is an important component of the inner mitochondrial membrane where it constitutes about 20% of the total lipid composition. It is essential for the optimal function of numerous enzymes that are involved in mitochondrial energy metabolism (Wikipedia). Cardiolipin biosynthesis occurs mainly in the mitochondria, but there also exists an alternative synthesis route for CDP-diacylglycerol that takes place in the endoplasmic reticulum. This second route may supplement this pathway. All membrane-localized enzymes are coloured dark green in the image. First, dihydroxyacetone phosphate (or glycerone phosphate) from glycolysis is used by the cytosolic enzyme glycerol-3-phosphate dehydrogenase [NAD(+)] to synthesize sn-glycerol 3-phosphate. Second, the mitochondrial outer membrane enzyme glycerol-3-phosphate acyltransferase esterifies an acyl-group to the sn-1 position of sn-glycerol 3-phosphate to form 1-acyl-sn-glycerol 3-phosphate (lysophosphatidic acid or LPA). Third, the enzyme 1-acyl-sn-glycerol-3-phosphate acyltransferase converts LPA into phosphatidic acid (PA or 1,2-diacyl-sn-glycerol 3-phosphate) by esterifying an acyl-group to the sn-2 position of the glycerol backbone. PA is then transferred to the inner mitochondrial membrane to continue cardiolipin synthesis. Fourth, magnesium-dependent phosphatidate cytidylyltransferase catalyzes the conversion of PA into CDP-diacylglycerol. Fifth, CDP-diacylglycerol--glycerol-3-phosphate 3-phosphatidyltransferase synthesizes phosphatidylglycerophosphate (PGP). Sixth, phosphatidylglycerophosphatase and protein-tyrosine phosphatase dephosphorylates PGP to form phosphatidylglycerol (PG). Last, cardiolipin synthase catalyzes the synthesis of cardiolipin by transferring a phosphatidyl group from a second CDP-diacylglycerol to PG. It requires a divalent metal cation cofactor.

References:
PMID 16678169, PMID 21173190, PMID 22409430, PMID 16460752, PMID 24549054, PMID 7772607, PMID 14702039, PMID 17974005